Propanoate metabolism in Streptococcus pneumoniae MLV 016
Subsystem of AGORA2 Streptococcus pneumoniae MLV 016, a genome-scale metabolic model of Streptococcus pneumoniae MLV 016, version 2.01. It holds 3 reactions and 4 genes.

1. 2-Oxobutanoate formate lyase, EC 2.3.1.54
   2-Oxobutanoate + CoA => Formate + Propanoyl-CoA  (cytosol)
   Genes: SPMLV016_RS12910 or SPMLV016_RS10895

2. Phosphate acetyltransferase, EC 2.3.1.8
   phosphate + Propanoyl-CoA => CoA + Propanoyl phosphate  (cytosol)
   Genes: SPMLV016_RS10280

3. Propionate kinase, EC 2.7.2.1
   ADP + Propanoyl phosphate <=> ATP + Propionate  (cytosol)
   Genes: SPMLV016_RS13600

Genes: SPMLV016_RS12910, SPMLV016_RS10895, SPMLV016_RS13600, SPMLV016_RS10280